Pentose and glucuronate interconversions in Lactobacillus curvatus CRL 705
Subsystem of AGORA 1.03 Lactobacillus curvatus CRL 705, a genome-scale metabolic model of Lactobacillus curvatus CRL 705. It holds 5 reactions and 7 genes.

1. L-arabinitol:NADP oxidoreductase (ABTOXy)
   L-arabinitol + NADP+ <-> L-arabinose + H+ + NADPH  (cytosol)
   Genes: g.23895.CDS.1194 or g.23895.CDS.417 or g.23895.CDS.1459

2. L-arabinose isomerase (ARAI), EC 5.3.1.4, 5.3.1.5
   L-arabinose <-> L-Ribulose  (cytosol)
   Genes: g.23895.CDS.465

3. L-ribulose-5-phosphate 3-epimerase (RB5PE)
   L-Ribulose 5-phosphate <-> L-Xylulose 5-phosphate  (cytosol)
   Genes: g.23895.CDS.1286

4. Rhamnulose-1-phosphate aldolase (xylulose-1-phosphate) (RMPA2)
   L-Xylulose 1-phosphate -> Dihydroxyacetone phosphate + glycolaldehyde  (cytosol)
   Genes: g.23895.CDS.704

5. xylose isomerase (XYLI1), EC 5.3.1.5
   aldehydo-D-xylose <-> D-xylulose  (cytosol)
   Genes: g.23895.CDS.114